Ascorbate and aldarate metabolism in Catenulispora acidiphila (strain DSM 44928 / NRRL B-24433 / NBRC 102108 / JCM 14897)
Subsystem of Path2Models BMID000000141740, a genome-scale metabolic model of Catenulispora acidiphila (strain DSM 44928 / NRRL B-24433 / NBRC 102108 / JCM 14897). It holds 8 reactions and 15 genes.
The model assigns no subsystems; reactions are grouped by the KEGG pathway of their KEGG reaction, so a group may be only a fragment of its pathway. Arrows are two-way because the pipeline did not curate directions.

1. L-ribulose-5-phosphate 4-epimerase, EC 5.1.3.4
   D-xylulose 5-phosphate(2-) ⇌ L-ribulose 5-phosphate(2-)  (intracellular)
   Genes: Caci_4714 or MetaCyc_GI6Z_4744_MONOMER

2. D-Glucarate hydro-lyase, EC 4.2.1.40
   H2O + 5-dehydro-4-deoxy-D-glucarate(2-) ⇌ D-glucarate  (intracellular)
   Genes: Caci_1955 or Caci_5156

3. D-glucarate hydro-lyase, EC 4.2.1.40
   H2O + 2-dehydro-3-deoxy-D-glucarate(2-) ⇌ D-glucarate  (intracellular)
   Genes: Caci_1955 or Caci_5156

4. D-Glucuronolactone:NAD+ oxidoreductase, EC 1.2.1.3
   3 H(+) + NADH(2-) + D-glucarate ⇌ D-glucurono-6,3-lactone + 2 H2O + NAD(+)  (intracellular)
   Genes: Caci_2125 or Caci_4527

5. UDP-glucose:NAD+ 6-oxidoreductase, EC 1.1.1.22
   H2O + UDP-D-glucose(2-) + 2 NAD(+) ⇌ 3 H(+) + 2 NADH(2-) + UDP-alpha-D-glucuronate(3-)  (intracellular)
   Genes: Caci_7670 or MetaCyc_GI6Z_7691_MONOMER or MetaCyc_GI6Z_7721_MONOMER

6. L-galactose:NAD+ 1-oxidoreductase, EC 1.1.1.122, 1.1.1.316
   H(+) + NADH(2-) + L-galactono-1,4-lactone ⇌ L-galactopyranose + NAD(+)  (intracellular)
   Genes: Caci_1461 or Caci_4948

7. 5-Dehydro-4-deoxy-D-glucarate hydro-lyase (decarboxylating), EC 4.2.1.41
   H(+) + 5-dehydro-4-deoxy-D-glucarate(2-) ⇌ CO(2) + H2O + 2,5-dioxopentanoate  (intracellular)
   Genes: Caci_5157 or Caci_7513 or MetaCyc_GI6Z_5187_MONOMER or MetaCyc_GI6Z_7558_MONOMER

8. 2,5-dioxopentanoate:NADP+ 5-oxidoreductase, EC 1.2.1.-, 1.2.1.26, 1.2.1.3
   H2O + NADP(+) + 2,5-dioxopentanoate ⇌ 2 H(+) + 2-oxoglutarate + NADPH  (intracellular)
   Genes: Caci_2125 or Caci_4527